Pentose phosphate pathway in Mus musculus
Subsystem of Mus musculus (BaloniLab/iMiceBrain), a genome-scale metabolic model of Mus musculus. It holds 30 reactions and 23 genes.

1. Arabinose reductase, EC 1.1.1.2, 1.1.1.21
   Proton + Nicotinamide Adenine Dinucleotide Phosphate - Reduced + L-Arabinose => Nicotinamide Adenine Dinucleotide Phosphate + L-Arabinitol  (cytoplasm)
   Genes: Akr1a1 or Akr7a5 or Akr1b1

2. L-arabinitol 4-dehydrogenase, EC 1.1.1.12
   Nicotinamide Adenine Dinucleotide + L-Arabinitol <=> Proton + Nicotinamide Adenine Dinucleotide - Reduced + L-Xylulose  (cytoplasm)

3. Xylulose reductase, EC 1.1.1.10
   Proton + Nicotinamide Adenine Dinucleotide Phosphate - Reduced + L-Xylulose <=> Nicotinamide Adenine Dinucleotide Phosphate + Xylitol  (cytoplasm)
   Genes: Dcxr

4. Xylitol dehydrogenase  D xyulose forming, EC 1.1.1.14, 1.1.1.9
   Nicotinamide Adenine Dinucleotide + Xylitol <=> Proton + Nicotinamide Adenine Dinucleotide - Reduced + D-Xylulose  (cytoplasm)

5. Xylulokinase, EC 2.7.1.17
   Adenosine Triphosphate + D-Xylulose => Adenosine Diphosphate + Proton + D-Xylulose 5-Phosphate  (cytoplasm)
   Genes: Xylb

6. Ribulose 5-Phosphate 3-Epimerase
   2 D-Ribulose 5-Phosphate <=> 2 D-Xylulose 5-Phosphate  (cytoplasm)
   Genes: Rpe

7. Ribulose 5-phosphate 3-epimerase, EC 5.1.3.1
   D-Ribulose 5-Phosphate <=> D-Xylulose 5-Phosphate  (cytoplasm)
   Genes: Rpe

8. Transketolase, EC 2.2.1.1
   D-Xylulose 5-Phosphate + Alpha-D-Ribose 5-Phosphate <=> Glyceraldehyde 3-Phosphate + Sedoheptulose 7-Phosphate  (cytoplasm)
   Genes: Tkt or Tktl2 or Tktl1

9. Transaldolase, EC 2.2.1.2
   Glyceraldehyde 3-Phosphate + Sedoheptulose 7-Phosphate <=> D-Fructose 6-Phosphate + D-Erythrose 4-Phosphate  (cytoplasm)
   Genes: Taldo1

10. Transketolase, EC 2.2.1.1
   D-Xylulose 5-Phosphate + D-Erythrose 4-Phosphate <=> Glyceraldehyde 3-Phosphate + D-Fructose 6-Phosphate  (cytoplasm)
   Genes: Tkt or Tktl2 or Tktl1

11. Xylose reductase, EC 1.1.1.21, 1.1.1.307
   Proton + Nicotinamide Adenine Dinucleotide Phosphate - Reduced + Aldehydo-D-Xylose <=> Nicotinamide Adenine Dinucleotide Phosphate + Xylitol  (cytoplasm)
   Genes: Akr1b1 or Akr1b8

12. Glucose-6-phosphate dehydrogenase, endoplasmic reticulum, EC 1.1.1.363, 1.1.1.388
   Nicotinamide Adenine Dinucleotide + D-Glucose 6-Phosphate <=> Proton + Nicotinamide Adenine Dinucleotide - Reduced + 6-Phospho-D-Glucono-1,5-Lactone  (endoplasmic_reticulum)
   Genes: H6pd

13. Glucose 6 phosphate dehydrogenase  endoplasmic reticulum, EC 1.1.1.363, 1.1.1.49
   Nicotinamide Adenine Dinucleotide Phosphate + D-Glucose 6-Phosphate <=> Proton + Nicotinamide Adenine Dinucleotide Phosphate - Reduced + 6-Phospho-D-Glucono-1,5-Lactone  (endoplasmic_reticulum)
   Genes: H6pd or G6pdx

14. 6-phosphogluconolactonase, endoplasmic reticulum, EC 3.1.1.31
   Water + 6-Phospho-D-Glucono-1,5-Lactone => Proton + 6-Phospho-D-Gluconate  (endoplasmic_reticulum)
   Genes: H6pd

15. Phosphogluconate dehydrogenase, endoplasmic reticulum, EC 1.1.1.351, 1.1.1.44
   Nicotinamide Adenine Dinucleotide Phosphate + 6-Phospho-D-Gluconate => Nicotinamide Adenine Dinucleotide Phosphate - Reduced + Carbon Dioxide + D-Ribulose 5-Phosphate  (endoplasmic_reticulum)
   Genes: Pgd

16. D-Ribose-5-phosphate ketol-isomerase Pentose phosphate pathway EC:5.3.1.6
   Alpha-D-Ribose 5-Phosphate <=> D-Ribulose 5-Phosphate  (endoplasmic_reticulum)
   Genes: Rpia

17. D-ribulokinase (D-ribulose), EC 2.7.1.16, 2.7.1.47
   Adenosine Triphosphate + D-Ribulose => Adenosine Diphosphate + Proton + D-Ribulose 5-Phosphate  (cytoplasm)
   Genes: Rbks

18. Ribose-5-phosphate isomerase, EC 5.3.1.6
   Alpha-D-Ribose 5-Phosphate <=> D-Ribulose 5-Phosphate  (cytoplasm)
   Genes: Rpia

19. Glucose 6-Phosphate Dehydrogenase
   3 Nicotinamide Adenine Dinucleotide Phosphate + 3 D-Glucose 6-Phosphate => 3 Proton + 3 Nicotinamide Adenine Dinucleotide Phosphate - Reduced + 3 6-Phospho-D-Glucono-1,5-Lactone  (cytoplasm)
   Genes: G6pdx

20. 6-Phosphogluconolactonase
   3 Water + 3 6-Phospho-D-Glucono-1,5-Lactone => 3 Proton + 3 6-Phospho-D-Gluconate  (cytoplasm)
   Genes: Pgls

21. Phosphogluconate Dehydrogenase
   3 Nicotinamide Adenine Dinucleotide Phosphate + 3 6-Phospho-D-Gluconate => 3 Nicotinamide Adenine Dinucleotide Phosphate - Reduced + 3 Carbon Dioxide + 3 D-Ribulose 5-Phosphate  (cytoplasm)
   Genes: Pgd

22. Phosphogluconate dehydrogenase, EC 1.1.1.351, 1.1.1.44
   Nicotinamide Adenine Dinucleotide Phosphate + 6-Phospho-D-Gluconate => Nicotinamide Adenine Dinucleotide Phosphate - Reduced + Carbon Dioxide + D-Ribulose 5-Phosphate  (cytoplasm)
   Genes: Pgd

23. Glucose 6-phosphate dehydrogenase, EC 1.1.1.363, 1.1.1.49
   Nicotinamide Adenine Dinucleotide Phosphate + D-Glucose 6-Phosphate <=> Proton + Nicotinamide Adenine Dinucleotide Phosphate - Reduced + 6-Phospho-D-Glucono-1,5-Lactone  (cytoplasm)
   Genes: G6pdx

24. 6-phosphogluconolactonase, EC 3.1.1.31
   Water + 6-Phospho-D-Glucono-1,5-Lactone => Proton + 6-Phospho-D-Gluconate  (cytoplasm)
   Genes: Pgls

25. Phosphopentomutase, EC 5.4.2.2, 5.4.2.7
   Alpha-D-Ribose 1-Phosphate <=> Alpha-D-Ribose 5-Phosphate  (cytoplasm)
   Genes: Pgm1 or Pgm2

26. Phosphoribosylpyrophosphate synthetase, EC 2.7.6.1
   Adenosine Triphosphate + Alpha-D-Ribose 5-Phosphate => Proton + Adenosine Monophosphate + 5-Phospho-Alpha-D-Ribose 1-Diphosphate  (cytoplasm)
   Genes: Prps1l1 or Prps1 or Prps2

27. Phosphopentomutase 2 (deoxyribose), EC 5.4.2.7
   2-Deoxy-D-Ribose 1-Phosphate <=> 2-Deoxy-D-Ribose 5-Phosphate  (cytoplasm)
   Genes: Pgm2

28. Deoxyribose-phosphate aldolase, EC 4.1.2.4
   2-Deoxy-D-Ribose 5-Phosphate => Acetaldehyde + Glyceraldehyde 3-Phosphate  (cytoplasm)
   Genes: Dera

29. Ribokinase, EC 2.7.1.15
   Adenosine Triphosphate + D-Ribose => Adenosine Diphosphate + Proton + Alpha-D-Ribose 5-Phosphate  (cytoplasm)
   Genes: Rbks

30. Deoxyribokinase, EC 2.7.1.15
   Adenosine Triphosphate + 2-Deoxy-D-Ribose => Adenosine Diphosphate + Proton + 2-Deoxy-D-Ribose 5-Phosphate  (cytoplasm)
   Genes: Rbks

Genes: Akr1a1, Akr7a5, Akr1b1, Dera, H6pd, G6pdx, Pgd, Rbks, Xylb, Dcxr, Rpia, Pgls, Rpe, Pgm1, Pgm2, Prps1l1, Prps1, Prps2, Taldo1, Tkt, Tktl2, Tktl1, Akr1b8